Reactions with no subsystem in an organism or community that the file does not name
Subsystem of 241018_VNMetGlyBIOSYN (carothersresearch/ECFERS), a genome-scale metabolic model of an organism or community that the file does not name. It holds 172 reactions.

reaction | equation | compartment | EC | gene rule | PMID
R1 | D-glucose-6-phosphate + eEC5319 <=> eEC5319 + D-fructose-6-phosphate | default_compartment | - | - | -
R5 | ATP + D-fructose-6-phosphate + eEC27111 <=> eEC27111 + ADP + D-fructose-1,6-bisphosphate | default_compartment | - | - | -
R7 | CTP + D-fructose-6-phosphate + eEC27111 <=> eEC27111 + CDP + D-fructose-1,6-bisphosphate | default_compartment | - | - | -
R12 | CTP + D-Tagatose 6-phosphate + eEC27111 <=> eEC27111 + CDP + D-Tagatose 1,6-biphosphate | default_compartment | - | - | -
R29 | Pyruvate + CTP + eEC27140 <=> eEC27140 + Phosphoenolpyruvate + CDP | default_compartment | - | - | -
R24 | 2-Phospho-D-glycerate + eEC42111 <=> eEC42111 + H2O + Phosphoenolpyruvate | default_compartment | - | - | -
R26 | H2O + ATP + Pyruvate + eEC2792 <=> eEC2792 + Phosphate + AMP + Phosphoenolpyruvate | default_compartment | - | - | -
R27 | ATP + Pyruvate + eEC27140 <=> eEC27140 + ADP + Phosphoenolpyruvate | default_compartment | - | - | -
R28 | Pyruvate + GTP + eEC27140 <=> eEC27140 + GDP + Phosphoenolpyruvate | default_compartment | - | - | -
R30 | Pyruvate + UTP + eEC27140 <=> eEC27140 + UDP + Phosphoenolpyruvate | default_compartment | - | - | -
R31 | Pyruvate + ITP + eEC27140 <=> eEC27140 + Phosphoenolpyruvate + IDP | default_compartment | - | - | -
R32 | Pyruvate + dATP + eEC27140 <=> eEC27140 + Phosphoenolpyruvate + dADP | default_compartment | - | - | -
R33 | Pyruvate + dGTP + eEC27140 <=> eEC27140 + Phosphoenolpyruvate + dGDP | default_compartment | - | - | -
R34 | Pyruvate + NTP + eEC27140 <=> eEC27140 + Phosphoenolpyruvate + NDP | default_compartment | - | - | -
R9 | ITP + D-fructose-6-phosphate + eEC27111 <=> eEC27111 + IDP + D-fructose-1,6-bisphosphate | default_compartment | - | - | -
R14 | ITP + D-Tagatose 6-phosphate + eEC27111 <=> eEC27111 + IDP + D-Tagatose 1,6-biphosphate | default_compartment | - | - | -
R11 | ATP + D-Tagatose 6-phosphate + eEC27111 <=> eEC27111 + ADP + D-Tagatose 1,6-biphosphate | default_compartment | - | - | -
R13 | UTP + D-Tagatose 6-phosphate + eEC27111 <=> eEC27111 + UDP + D-Tagatose 1,6-biphosphate | default_compartment | - | - | -
R6 | ATP + 6-O-phosphonato-beta-D-fructofuranose + eEC27111 <=> eEC27111 + ADP + 1,6-di-O-phosphonato-beta-D-fructofuranose | default_compartment | - | - | -
R16 | H2O + 1,6-di-O-phosphonato-beta-D-fructofuranose + eEC31311 <=> eEC31311 + Phosphate + 6-O-phosphonato-beta-D-fructofuranose | default_compartment | - | - | -
R2 | 6-O-phosphonato-alpha-D-glucopyranose + eEC5319 <=> eEC5319 + 6-O-phosphonato-beta-D-fructofuranose | default_compartment | - | - | -
R3 | beta-D-Glucose 6-phosphate + eEC5319 <=> eEC5319 + 6-O-phosphonato-beta-D-fructofuranose | default_compartment | - | - | -
R58 | Glyceraldehyde3-phosphate + 6-O-phosphonato-beta-D-fructofuranose + eEC2211 <=> eEC2211 + D-Xylulose5-phosphate + D-Erythrose4-phosphate | default_compartment | - | - | -
R54 | D-Ribulose5-phosphate + eEC5131 <=> eEC5131 + D-Xylulose5-phosphate | default_compartment | - | - | -
R56 | Glyceraldehyde3-phosphate + Sedoheptulose7-phosphate + eEC2211 <=> eEC2211 + ribose-5-phosphate + D-Xylulose5-phosphate | default_compartment | - | - | -
R55 | ribose-5-phosphate + eEC5316 <=> eEC5316 + D-Ribulose5-phosphate | default_compartment | - | - | -
R53 | NADP + 6-Phospho-D-gluconate + eEC11144 <=> eEC11144 + NADPH + CO2 + H+ + D-Ribulose5-phosphate | default_compartment | - | - | -
R59 | ribose-5-phosphate + Aminofructose 6-phosphate + eEC2211 <=> eEC2211 + Sedoheptulose7-phosphate + Iminoerythrose 4-phosphate | default_compartment | - | - | -
R10 | ATP + Sedoheptulose7-phosphate + eEC27111 <=> eEC27111 + ADP + Sedoheptulose 1,7-bisphosphate | default_compartment | - | - | -
R17 | H2O + Sedoheptulose 1,7-bisphosphate + eEC31311 <=> eEC31311 + Phosphate + Sedoheptulose7-phosphate | default_compartment | - | - | -
R61 | TPP + Sedoheptulose7-phosphate + eEC2211 <=> eEC2211 + ribose-5-phosphate + 2-(1,2-Dihydroxyethyl)-TPP | default_compartment | - | - | -
R126 | Ribose 1-phosphate + eEC5422 <=> eEC5422 + ribose-5-phosphate | default_compartment | - | - | -
R124 | Glucose-1-phosphate + eEC5422 <=> eEC5422 + D-glucose-6-phosphate | default_compartment | - | - | -
R125 | Glucose-1-phosphate + eEC5422 <=> eEC5422 + 6-O-phosphonato-alpha-D-glucopyranose | default_compartment | - | - | -
R4 | 6-O-phosphonato-alpha-D-glucopyranose + eEC5319 <=> eEC5319 + beta-D-Glucose 6-phosphate | default_compartment | - | - | -
R127 | alpha-D-Hexose 1-phosphate + eEC5422 <=> eEC5422 + alpha-D-Hexose 6-phosphate | default_compartment | - | - | -
R60 | TPP + D-Xylulose5-phosphate + eEC2211 <=> eEC2211 + Glyceraldehyde3-phosphate + 2-(1,2-Dihydroxyethyl)-TPP | default_compartment | - | - | -
R18 | D-fructose-1,6-bisphosphate + eEC41213 <=> eEC41213 + Glycerone-phosphate + Glyceraldehyde3-phosphate | default_compartment | - | - | -
R19 | 1,6-di-O-phosphonato-beta-D-fructofuranose + eEC41213 <=> eEC41213 + Glycerone-phosphate + Glyceraldehyde3-phosphate | default_compartment | - | - | -
R20 | Sedoheptulose 1,7-bisphosphate + eEC41213 <=> eEC41213 + Glycerone-phosphate + D-Erythrose4-phosphate | default_compartment | - | - | -
R21 | D-fructose-1-phosphate + eEC41213 <=> eEC41213 + Glycerone-phosphate + D-Glyceraldehyde | default_compartment | - | - | -
R22 | Glyceraldehyde3-phosphate + eEC5311 <=> eEC5311 + Glycerone-phosphate | default_compartment | - | - | -
R57 | D-fructose-6-phosphate + Glyceraldehyde3-phosphate + eEC2211 <=> eEC2211 + D-Xylulose5-phosphate + D-Erythrose4-phosphate | default_compartment | - | - | -
R62 | Glyceraldehyde3-phosphate + Sedoheptulose7-phosphate + eEC2212 <=> eEC2212 + D-fructose-6-phosphate + D-Erythrose4-phosphate | default_compartment | - | - | -
R8 | UTP + D-fructose-6-phosphate + eEC27111 <=> eEC27111 + UDP + D-fructose-1,6-bisphosphate | default_compartment | - | - | -
R15 | H2O + D-fructose-1,6-bisphosphate + eEC31311 <=> eEC31311 + Phosphate + D-fructose-6-phosphate | default_compartment | - | - | -
R63 | Glyceraldehyde3-phosphate + Sedoheptulose7-phosphate + eEC2212 <=> eEC2212 + D-Erythrose4-phosphate + 6-O-phosphonato-beta-D-fructofuranose | default_compartment | - | - | -
R25 | 3-Phospho-D-erythronate + eEC42111 <=> eEC42111 + H2O + Phosphoenol-4-deoxy-3-tetrulosonate | default_compartment | - | - | -
R23 | ATP + 3-Phosphoglycerate + eEC2723 <=> eEC2723 + ADP + 1,3-Bisphospho-D-glycerate | default_compartment | - | - | -
R35 | Pyruvate + Enzyme N6-(lipoyl)lysine + eEC1241 <=> eEC1241 + CO2 + S-Acetyldihydrolipoamide-E | default_compartment | - | - | -
R38 | 2-Hydroxyethyl-ThPP + Enzyme N6-(lipoyl)lysine + eEC1241 <=> eEC1241 + TPP + S-Acetyldihydrolipoamide-E | default_compartment | - | - | -
R36 | Pyruvate + TPP + eEC1241 <=> eEC1241 + CO2 + 2-Hydroxyethyl-ThPP | default_compartment | - | - | -
R37 | NAD + CoA + Pyruvate + eEC1241 <=> eEC1241 + NADH + CO2 + Acetyl-CoA + H+ | default_compartment | - | - | -
R81 | Acetyl-CoA + ACP + eEC231180 <=> eEC231180 + CoA + Acetyl-ACP | default_compartment | - | - | -
R82 | Malonyl-acyl-carrierprotein- + Acetyl-ACP + eEC231180 <=> eEC231180 + CO2 + ACP + Acetoacetyl-ACP | default_compartment | - | - | -
R83 | Malonyl-acyl-carrierprotein- + Dodecanoyl-ACP + eEC231180 <=> eEC231180 + CO2 + ACP + 3-oxotetradecanoyl-acp | default_compartment | - | - | -
R84 | Malonyl-acyl-carrierprotein- + Butyryl-ACP + eEC231180 <=> eEC231180 + CO2 + ACP + 3-Oxohexanoyl-[acp] | default_compartment | - | - | -
R85 | Malonyl-acyl-carrierprotein- + Hexanoyl-ACP + eEC231180 <=> eEC231180 + CO2 + ACP + 3-oxooctanoyl-acp | default_compartment | - | - | -
R86 | Malonyl-acyl-carrierprotein- + Octanoyl-ACP + eEC231180 <=> eEC231180 + CO2 + ACP + 3-oxodecanoyl-acp | default_compartment | - | - | -
R87 | Malonyl-acyl-carrierprotein- + Decanoyl-ACP + eEC231180 <=> eEC231180 + CO2 + ACP + 3-oxododecanoyl-acp | default_compartment | - | - | -
R88 | Malonyl-acyl-carrierprotein- + Myristoyl-ACP + eEC231180 <=> eEC231180 + CO2 + ACP + 3-oxohexadecanoyl-acp | default_compartment | - | - | -
R89 | Malonyl-CoA + ACP + eEC23139 <=> eEC23139 + CoA + Malonyl-acyl-carrierprotein- | default_compartment | - | - | -
R90 | Acyl-[acyl-carrier protein] + Malonyl-acyl-carrierprotein- + eEC23141 <=> eEC23141 + CO2 + ACP + 3-Oxoacyl-[acyl-carrier protein] | default_compartment | - | - | -
R91 | Malonyl-acyl-carrierprotein- + Acetyl-ACP + eEC23141 <=> eEC23141 + CO2 + ACP + Acetoacetyl-ACP | default_compartment | - | - | -
R92 | Malonyl-acyl-carrierprotein- + Dodecanoyl-ACP + eEC23141 <=> eEC23141 + CO2 + ACP + 3-oxotetradecanoyl-acp | default_compartment | - | - | -
R93 | Malonyl-acyl-carrierprotein- + Butyryl-ACP + eEC23141 <=> eEC23141 + CO2 + ACP + 3-Oxohexanoyl-[acp] | default_compartment | - | - | -
R94 | Malonyl-acyl-carrierprotein- + Hexanoyl-ACP + eEC23141 <=> eEC23141 + CO2 + ACP + 3-oxooctanoyl-acp | default_compartment | - | - | -
R95 | Malonyl-acyl-carrierprotein- + Octanoyl-ACP + eEC23141 <=> eEC23141 + CO2 + ACP + 3-oxodecanoyl-acp | default_compartment | - | - | -
R96 | Malonyl-acyl-carrierprotein- + Decanoyl-ACP + eEC23141 <=> eEC23141 + CO2 + ACP + 3-oxododecanoyl-acp | default_compartment | - | - | -
R97 | Malonyl-acyl-carrierprotein- + Myristoyl-ACP + eEC23141 <=> eEC23141 + CO2 + ACP + 3-oxohexadecanoyl-acp | default_compartment | - | - | -
R98 | Malonyl-acyl-carrierprotein- + hexadecanoyl-acp + eEC23141 <=> eEC23141 + CO2 + ACP + 3-Oxostearoyl-[acp] | default_compartment | - | - | -
R72 | NADPH + H+ + 3-Oxostearoyl-[acp] + eEC111100 <=> eEC111100 + NADP + 3-Hydroxystearoyl-[acp] | default_compartment | - | - | -
R64 | NADP + (R)-3-Hydroxyacyl-[acyl-carrier protein] + eEC111100 <=> eEC111100 + NADPH + H+ + 3-Oxoacyl-[acyl-carrier protein] | default_compartment | - | - | -
R65 | NADP + (R)-3-Hydroxybutanoyl-[acyl-carrier protein] + eEC111100 <=> eEC111100 + NADPH + H+ + Acetoacetyl-ACP | default_compartment | - | - | -
R66 | NADP + (R)-3-Hydroxydecanoyl-[acyl-carrier protein] + eEC111100 <=> eEC111100 + NADPH + 3-oxodecanoyl-acp | default_compartment | - | - | -
R67 | NADP + (R)-3-Hydroxyoctanoyl-[acyl-carrier protein] + eEC111100 <=> eEC111100 + NADPH + H+ + 3-oxooctanoyl-acp | default_compartment | - | - | -
R68 | NADP + R-3-hydroxypalmitoyl-acyl-carrierprotein- + eEC111100 <=> eEC111100 + NADPH + H+ + 3-oxohexadecanoyl-acp | default_compartment | - | - | -
R69 | NADP + HMA + eEC111100 <=> eEC111100 + NADPH + H+ + 3-oxotetradecanoyl-acp | default_compartment | - | - | -
R70 | NADP + D-3-Hydroxyhexanoyl-[acp] + eEC111100 <=> eEC111100 + NADPH + H+ + 3-Oxohexanoyl-[acp] | default_compartment | - | - | -
R71 | NADP + D-3-Hydroxydodecanoyl-[acp] + eEC111100 <=> eEC111100 + NADPH + H+ + 3-oxododecanoyl-acp | default_compartment | - | - | -
R99 | Acetyl-CoA + Acyl-CoA + eEC23116 <=> eEC23116 + CoA + 3-Oxoacyl-CoA | default_compartment | - | - | -
R100 | Acetyl-CoA + Succinyl-CoA + eEC23116 <=> eEC23116 + CoA + 3-Oxoadipyl-CoA | default_compartment | - | - | -
R101 | Acetyl-CoA + Propionyl-CoA + eEC23116 <=> eEC23116 + CoA + 2-Methylacetoacetyl-CoA | default_compartment | - | - | -
R102 | Acetyl-CoA + Butyryl-CoA + eEC23116 <=> eEC23116 + CoA + 3-Oxohexanoyl-CoA | default_compartment | - | - | -
R103 | Acetyl-CoA + Octanoyl-CoA + eEC23116 <=> eEC23116 + CoA + 3-Oxodecanoyl-CoA | default_compartment | - | - | -
R104 | Acetyl-CoA + Lauroyl-CoA + eEC23116 <=> eEC23116 + CoA + 3-Oxotetradecanoyl-CoA | default_compartment | - | - | -
R105 | Acetyl-CoA + Myristoyl-CoA + eEC23116 <=> eEC23116 + CoA + 3-Oxopalmitoyl-CoA | default_compartment | - | - | -
R106 | Acetyl-CoA + Decanoyl-CoA + eEC23116 <=> eEC23116 + CoA + 3-Oxododecanoyl-CoA | default_compartment | - | - | -
R107 | Acetyl-CoA + Hexanoyl-CoA + eEC23116 <=> eEC23116 + CoA + 3-Oxooctanoyl-CoA | default_compartment | - | - | -
R108 | CoA + Benzoyl acetyl-CoA + eEC23116 <=> eEC23116 + Acetyl-CoA + Benzoyl-CoA | default_compartment | - | - | -
R109 | Acetyl-CoA + OPC6-CoA + eEC23116 <=> eEC23116 + CoA + 3-Oxo-OPC8-CoA | default_compartment | - | - | -
R110 | Acetyl-CoA + OPC4-CoA + eEC23116 <=> eEC23116 + CoA + 3-Oxo-OPC6-CoA | default_compartment | - | - | -
R111 | Acetyl-CoA + (+)-7-Isojasmonic acid CoA + eEC23116 <=> eEC23116 + CoA + 3-Oxo-OPC4-CoA | default_compartment | - | - | -
R112 | Acetyl-CoA + (4Z,7Z,10Z,13Z,16Z,19Z)-Docosahexaenoyl-CoA + eEC23116 <=> eEC23116 + CoA + (6Z,9Z,12Z,15Z,18Z,21Z)-3-Oxotetracosahexa-6,9,12,15,18,21-enoyl-CoA | default_compartment | - | - | -
R113 | Acetyl-CoA + (4Z,7Z,10Z,13Z,16Z)-Docosapentaenoyl-CoA + eEC23116 <=> eEC23116 + CoA + (6Z,9Z,12Z,15Z,18Z)-3-Oxotetracosapenta-6,9,12,15,18-enoyl-CoA | default_compartment | - | - | -
R114 | CoA + 7-Methyl-3-oxo-6-octenoyl-CoA + eEC23116 <=> eEC23116 + Acetyl-CoA + 5-Methylhex-4-enoyl-CoA | default_compartment | - | - | -
R115 | CoA + 5-Methyl-3-oxo-4-hexenoyl-CoA + eEC23116 <=> eEC23116 + Acetyl-CoA + Dimethylacryloyl-CoA | default_compartment | - | - | -
R118 | ATP + Acetyl-CoA + H2CO3 + eEC6412 <=> eEC6412 + ADP + Phosphate + Malonyl-CoA | default_compartment | - | - | -
R119 | Acetyl-CoA + Carboxybiotin-carboxyl-carrier protein + eEC6412 <=> eEC6412 + Malonyl-CoA + Holo-[carboxylase] | default_compartment | - | - | -
R120 | ATP + H2CO3 + Holo-[carboxylase] + eEC63414 <=> eEC63414 + ADP + Phosphate + Carboxybiotin-carboxyl-carrier protein | default_compartment | - | - | -
R131 | NAD + CoA + Pyruvate + eEC1814 <=> eEC1814 + NADH + CO2 + Acetyl-CoA + H+ | default_compartment | - | - | -
R145 | Acetyl-CoA + Glycine + eEC23129 <=> eEC23129 + CoA + L-2-Amino-acetoacetate | default_compartment | - | - | -
R165 | Citrate + CoA + eEC23316 <=> eEC23316 + Acetyl-CoA + H2O + Oxaloacetate | default_compartment | - | - | -
R52 | NAD + L-Malate + eEC11137 <=> eEC11137 + NADH + Oxaloacetate + H+ | default_compartment | - | - | -
R166 | ATP + Pyruvate + H2CO3 + hEC6411 <=> hEC6411 + ADP + Phosphate + Oxaloacetate | default_compartment | - | - | -
R710 | NAD + L-Malate + hEC11137 <=> hEC11137 + NADH + Oxaloacetate + H+ | default_compartment | - | - | -
R128 | NAD + Protein N6-(dihydrolipoyl)lysine + eEC1814 <=> eEC1814 + NADH + H+ + Protein N6-(lipoyl)lysine | default_compartment | - | - | -
R129 | NAD + Dihydrolipolprotein + eEC1814 <=> eEC1814 + NADH + H+ + Lipoylprotein | default_compartment | - | - | -
R141 | Glycine + Lipoylprotein + eEC1442 <=> eEC1442 + CO2 + S-Aminomethyldihydrolipoylprotein | default_compartment | - | - | -
R146 | Tetrahydrofolate + S-Aminomethyldihydrolipoylprotein + eEC21210 <=> eEC21210 + NH3 + 5-10-Methylenetetrahydrofolate + Dihydrolipolprotein | default_compartment | - | - | -
R132 | NAD + Glycine + Tetrahydrofolate + eEC1814 <=> eEC1814 + NADH + CO2 + NH3 + H+ + 5-10-Methylenetetrahydrofolate | default_compartment | - | - | -
R136 | H2O + Glycine + 5-10-Methylenetetrahydrofolate + eEC2121 <=> eEC2121 + L-Serine + Tetrahydrofolate | default_compartment | - | - | -
R137 | L-Serine + H4MPT + eEC2121 <=> eEC2121 + H2O + Glycine + 5,10-Methylenetetrahydromethanopterin | default_compartment | - | - | -
R140 | ATP + Glycine + tRNA(Gly) + eEC61114 <=> eEC61114 + PPi + AMP + Glycyl-tRNA(Gly) | default_compartment | - | - | -
R142 | NAD + Glycine + Tetrahydrofolate + eEC1442 <=> eEC1442 + NADH + CO2 + NH3 + H+ + 5-10-Methylenetetrahydrofolate | default_compartment | - | - | -
R147 | NAD + Glycine + Tetrahydrofolate + eEC21210 <=> eEC21210 + NADH + CO2 + NH3 + H+ + 5-10-Methylenetetrahydrofolate | default_compartment | - | - | -
R148 | 5-Formyltetrahydrofolate + eEC21210 <=> eEC21210 + H2O + 5-10-Methenyltetrahydrofolate | default_compartment | - | - | -
R143 | H2O + Cys-Gly + eEC34112 <=> eEC34112 + Glycine + L-Cysteine | default_compartment | - | - | -
R144 | H2O + R-S-Cysteinylglycine + eEC34112 <=> eEC34112 + Glycine + R-S-Alanine | default_compartment | - | - | -
R149 | H2O + Cys-Gly + eEC341123 <=> eEC341123 + Glycine + L-Cysteine | default_compartment | - | - | -
R150 | H2O + R-S-Cysteinylglycine + eEC341123 <=> eEC341123 + Glycine + R-S-Alanine | default_compartment | - | - | -
R151 | ATP + Glycine + gamma-Glutamylcysteine + eEC6323 <=> eEC6323 + ADP + Phosphate + GSH | default_compartment | - | - | -
R159 | H2O + Cys-Gly + eEC34111 <=> eEC34111 + Glycine + L-Cysteine | default_compartment | - | - | -
R160 | H2O + R-S-Cysteinylglycine + eEC34111 <=> eEC34111 + Glycine + R-S-Alanine | default_compartment | - | - | -
R161 | ATP + Glycine + 5-Phosphoribosylamine + eEC63413 <=> eEC63413 + ADP + Phosphate + GAR | default_compartment | - | - | -
R138 | ATP + L-Serine + tRNA(Ser) + eEC61111 <=> eEC61111 + PPi + AMP + L-Seryl-tRNA(Ser) | default_compartment | - | - | -
R139 | ATP + L-Serine + tRNA(Sec) + eEC61111 <=> eEC61111 + PPi + AMP + L-Seryl-tRNA(Sec) | default_compartment | - | - | -
R152 | L-Serine + eEC43117 <=> eEC43117 + NH3 + Pyruvate | default_compartment | - | - | -
R155 | H2O + Dehydroalanine + eEC43117 <=> eEC43117 + NH3 + Pyruvate | default_compartment | - | - | -
R157 | L-Serine + eEC43119 <=> eEC43119 + NH3 + Pyruvate | default_compartment | - | - | -
R168 | L-Serine + hEC43117 <=> hEC43117 + NH3 + Pyruvate | default_compartment | - | - | -
R171 | H2O + Dehydroalanine + hEC43117 <=> hEC43117 + NH3 + Pyruvate | default_compartment | - | - | -
R169 | L-Serine + hEC43117 <=> hEC43117 + H2O + Dehydroalanine | default_compartment | - | - | -
R153 | L-Serine + eEC43117 <=> eEC43117 + H2O + Dehydroalanine | default_compartment | - | - | -
R154 | alpha-Amino acid + eEC43117 <=> eEC43117 + NH3 + 2-Oxo acid | default_compartment | - | - | -
R158 | alpha-Amino acid + eEC43119 <=> eEC43119 + NH3 + 2-Oxo acid | default_compartment | - | - | -
R170 | alpha-Amino acid + hEC43117 <=> hEC43117 + NH3 + 2-Oxo acid | default_compartment | - | - | -
R156 | L-Threonine + eEC43119 <=> eEC43119 + NH3 + 2-Oxobutyrate | default_compartment | - | - | -
R130 | NAD + Dihydrolipoamide-E + eEC1814 <=> eEC1814 + NADH + H+ + Enzyme N6-(lipoyl)lysine | default_compartment | - | - | -
R42 | 2-Oxoglutarate + Enzyme N6-(lipoyl)lysine + eEC1242 <=> eEC1242 + CO2 + S-Succinyldihydrolipoamide-E | default_compartment | - | - | -
R46 | 3-Carboxy-1-hydroxypropyl-ThPP + Enzyme N6-(lipoyl)lysine + eEC1242 <=> eEC1242 + TPP + S-Succinyldihydrolipoamide-E | default_compartment | - | - | -
R43 | 2-Oxoglutarate + TPP + eEC1242 <=> eEC1242 + CO2 + 3-Carboxy-1-hydroxypropyl-ThPP | default_compartment | - | - | -
R44 | NAD + CoA + 2-Oxoadipate + eEC1242 <=> eEC1242 + NADH + CO2 + H+ + Glutaryl-CoA | default_compartment | - | - | -
R134 | NAD + CoA + 2-Oxoadipate + eEC1814 <=> eEC1814 + NADH + CO2 + H+ + Glutaryl-CoA | default_compartment | - | - | -
R133 | NAD + Dihydrolipoamide + eEC1814 <=> eEC1814 + NADH + H+ + Lipoamide | default_compartment | - | - | -
R135 | NAD + CoA + 2-Oxoglutarate + eEC1814 <=> eEC1814 + NADH + CO2 + H+ + Succinyl-CoA | default_compartment | - | - | -
R47 | NAD + CoA + 2-Oxoglutarate + eEC1242 <=> eEC1242 + NADH + CO2 + H+ + Succinyl-CoA | default_compartment | - | - | -
R48 | ATP + CoA + Succinate + eEC6215 <=> eEC6215 + ADP + Phosphate + Succinyl-CoA | default_compartment | - | - | -
R49 | ATP + CoA + Itaconate + eEC6215 <=> eEC6215 + ADP + Phosphate + Itaconyl-CoA | default_compartment | - | - | -
R45 | 2-Oxoadipate + Enzyme N6-(lipoyl)lysine + eEC1242 <=> eEC1242 + CO2 + S-Glutaryldihydrolipoamide-E | default_compartment | - | - | -
R39 | Citrate + eEC4213 <=> eEC4213 + Isocitrate | default_compartment | - | - | -
R41 | Isocitrate + eEC4213 <=> eEC4213 + H2O + cis-Aconitate | default_compartment | - | - | -
R40 | Citrate + eEC4213 <=> eEC4213 + H2O + cis-Aconitate | default_compartment | - | - | -
R162 | NADP + Isocitrate + eEC11142 <=> eEC11142 + NADPH + CO2 + 2-Oxoglutarate + H+ | default_compartment | - | - | -
R163 | Oxalosuccinate + eEC11142 <=> eEC11142 + CO2 + 2-Oxoglutarate | default_compartment | - | - | -
R164 | NADP + Isocitrate + eEC11142 <=> eEC11142 + NADPH + H+ + Oxalosuccinate | default_compartment | - | - | -
R50 | Succinate + Q + eEC1351 <=> eEC1351 + Fumarate + QH2 | default_compartment | - | - | -
R51 | L-Malate + eEC4212 <=> eEC4212 + H2O + Fumarate | default_compartment | - | - | -
R73 | NAD + Acyl-[acyl-carrier protein] + eEC1319 <=> eEC1319 + NADH + H+ + trans-2,3-Dehydroacyl-[acyl-carrier protein] | default_compartment | - | - | -
R74 | NAD + Dodecanoyl-ACP + eEC1319 <=> eEC1319 + NADH + H+ + (2E)-Dodecenoyl-[acp] | default_compartment | - | - | -
R75 | NAD + Hexanoyl-ACP + eEC1319 <=> eEC1319 + NADH + H+ + (2E)-Hexenoyl-[acp] | default_compartment | - | - | -
R76 | NAD + Octanoyl-ACP + eEC1319 <=> eEC1319 + NADH + H+ + (2E)-Octenoyl-[acp] | default_compartment | - | - | -
R121 | (R)-3-Hydroxyoctanoyl-[acyl-carrier protein] + eEC42159 <=> eEC42159 + H2O + (2E)-Octenoyl-[acp] | default_compartment | - | - | -
R77 | NAD + Decanoyl-ACP + eEC1319 <=> eEC1319 + NADH + H+ + (2E)-Decenoyl-[acp] | default_compartment | - | - | -
R78 | NAD + Myristoyl-ACP + eEC1319 <=> eEC1319 + NADH + H+ + (2E)-Tetradecenoyl-[acp] | default_compartment | - | - | -
R79 | NAD + hexadecanoyl-acp + eEC1319 <=> eEC1319 + NADH + H+ + (2E)-Hexadecenoyl-[acp] | default_compartment | - | - | -
R80 | NAD + Butyryl-ACP + eEC1319 <=> eEC1319 + NADH + H+ + But-2-enoyl-[acyl-carrier protein] | default_compartment | - | - | -
R116 | ATP + CoA + Long-chain carboxylate + eEC6213 <=> eEC6213 + PPi + AMP + Acyl-CoA | default_compartment | - | - | -
R117 | ATP + CoA + Palmitate + eEC6213 <=> eEC6213 + PPi + AMP + Palmitoyl-CoA | default_compartment | - | - | -
R122 | Phosphate + eEC2411 <=> eEC2411 + Glucose-1-phosphate + Amylose | default_compartment | - | - | -
R123 | Phosphate + Starch + eEC2411 <=> eEC2411 + Glucose-1-phosphate + Amylose | default_compartment | - | - | -
R167 | Formate + NAD + hEC11719 <=> hEC11719 + H+ + CO2 + NADH | default_compartment | - | - | -